Cardiolipin Biosynthesis CL(a-13:0/14:0/i-16:0/i-19:0) (SMP0230808)

Organism: Homo sapiens
Category: Metabolite Pathway / Metabolic

Summary:
Cardiolipin (CL) is an important component of the inner mitochondrial membrane where it constitutes about 20% of the total lipid composition. It is essential for the optimal function of numerous enzymes that are involved in mitochondrial energy metabolism (Wikipedia). Cardiolipin biosynthesis occurs mainly in the mitochondria, but there also exists an alternative synthesis route for CDP-diacylglycerol that takes place in the endoplasmic reticulum. This second route may supplement this pathway. All membrane-localized enzymes are coloured dark green in the image. First, dihydroxyacetone phosphate (or glycerone phosphate) from glycolysis is used by the cytosolic enzyme glycerol-3-phosphate dehydrogenase [NAD(+)] to synthesize sn-glycerol 3-phosphate. Second, the mitochondrial outer membrane enzyme glycerol-3-phosphate acyltransferase esterifies an acyl-group to the sn-1 position of sn-glycerol 3-phosphate to form 1-acyl-sn-glycerol 3-phosphate (lysophosphatidic acid or LPA). Third, the enzyme 1-acyl-sn-glycerol-3-phosphate acyltransferase converts LPA into phosphatidic acid (PA or 1,2-diacyl-sn-glycerol 3-phosphate) by esterifying an acyl-group to the sn-2 position of the glycerol backbone. PA is then transferred to the inner mitochondrial membrane to continue cardiolipin synthesis. Fourth, magnesium-dependent phosphatidate cytidylyltransferase catalyzes the conversion of PA into CDP-diacylglycerol. Fifth, CDP-diacylglycerol--glycerol-3-phosphate 3-phosphatidyltransferase synthesizes phosphatidylglycerophosphate (PGP). Sixth, phosphatidylglycerophosphatase and protein-tyrosine phosphatase dephosphorylates PGP to form phosphatidylglycerol (PG). Last, cardiolipin synthase catalyzes the synthesis of cardiolipin by transferring a phosphatidyl group from a second CDP-diacylglycerol to PG. It requires a divalent metal cation cofactor.

Proteins:
Glycerol-3-phosphate dehydrogenase [NAD(+)], cytoplasmic (GPD1, P21695); 1-Acyl-sn-glycerol-3-phosphate acyltransferase epsilon (AGPAT5, Q9NUQ2); Phosphatidate cytidylyltransferase 2 (CDS2, O95674); CDP-diacylglycerol--glycerol-3-phosphate 3-phosphatidyltransferase, mitochondrial (PGS1, Q32NB8); Phosphatidylglycerophosphatase and protein-tyrosine phosphatase 1 (PTPMT1, Q8WUK0); Cardiolipin synthase (CRLS1, Q9UJA2); Glycerol-3-phosphate acyltransferase

Genes in the diagram:
GPAM

Metabolites:
Anteisotridecanoyl-CoA; CDP-DG(i-16:0/i-19:0); Coenzyme A; Cytidine monophosphate; Cytidine triphosphate; Dihydroxyacetone phosphate; Glycerol 3-phosphate; Hydrogen Ion; LysoPA(a-13:0/0:0); NAD; NADH; PG(16:0/16:0); Phosphate; Pyrophosphate; Tetradecanoyl-CoA ; Water

Reactions among these elements:
1. Dihydroxyacetone phosphate + NADH => Glycerol 3-phosphate + NAD; enzyme: Glycerol-3-phosphate dehydrogenase [NAD(+)], cytoplasmic (GPD1)
2. Anteisotridecanoyl-CoA + Glycerol 3-phosphate => Coenzyme A + LysoPA(a-13:0/0:0); enzyme: Glycerol-3-phosphate acyltransferase (GPAM)

References:
PMID 16678169, PMID 21173190, PMID 22409430, PMID 18238778, PMID 24549054, PMID 7772607, PMID 14702039, PMID 17974005